Pentose and glucuronate interconversions in Escherichia coli O157 H7 str EC4045
Subsystem of AGORA2 Escherichia coli O157 H7 str EC4045, a genome-scale metabolic model of Escherichia coli O157 H7 str EC4045, version 2.01. It holds 14 reactions and 14 genes.

1. arabinose-5-phosphate isomerase (A5PISO), EC 5.3.1.13
   D-ribulose 5-phosphate(2-) <=> D-Arabinose 5-phosphate  (cytosol)
   Genes: ECH7EC4045_RS19120

2. altronate hydrolase (ALTRH), EC 4.2.1.7
   D-Altronate => 2-Dehydro-3-deoxy-D-gluconate + H2O  (cytosol)
   Genes: ECH7EC4045_RS19620

3. 2-dehydro-3-deoxygluconokinase (DDGLK), EC 2.7.1.178, 2.7.1.45
   2-Dehydro-3-deoxy-D-gluconate + ATP => 2-Dehydro-3-deoxy-D-gluconate 6-phosphate + ADP + H+  (cytosol)
   Genes: ECH7EC4045_RS17510

4. L-arabinose isomerase (ARAI), EC 5.3.1.4
   L-arabinose <=> L-Ribulose  (cytosol)
   Genes: ECH7EC4045_RS12770

5. glucuronate isomerase (D-glucuronate) (GUI1), EC 5.3.1.12
   D-glucuronate <=> D-Fructuronate  (cytosol)
   Genes: ECH7EC4045_RS19615

6. Mannonate oxidoreductase (MANAO), EC 1.1.1.57
   D-Mannonate + NAD+ <=> D-Fructuronate + H+ + NADH  (cytosol)
   Genes: ECH7EC4045_RS04115 or ECH7EC4045_RS13415

7. glucuronate isomerase (D-galacturonate) (GUI2), EC 5.3.1.12
   D-Galacturonate <=> D-Tagaturonate  (cytosol)
   Genes: ECH7EC4045_RS19615

8. tagaturonate reductase (TAGURr), EC 1.1.1.58
   D-Altronate + NAD+ <=> H+ + NADH + D-Tagaturonate  (cytosol)
   Genes: ECH7EC4045_RS04225

9. 3-keto-L-gulonate 6-phosphate decarboxylase (KG6PDC), EC 4.1.1.85
   3-keto-L-gulonate-6-phosphate + H+ => CO2 + L-Xylulose 5-phosphate  (cytosol)
   Genes: ECH7EC4045_RS13895

10. L-ribulose-5-phosphate 3-epimerase (RB5PE), EC 5.1.3.22, 5.-.-.-
   L-Ribulose 5-phosphate <=> L-Xylulose 5-phosphate  (cytosol)
   Genes: 444448.5.1506_38.peg

11. D-mannonate hydrolyase (MNNH), EC 4.2.1.8
   D-Mannonate => 2-Dehydro-3-deoxy-D-gluconate + H2O  (cytosol)
   Genes: ECH7EC4045_RS13420

12. L-ribulose-phosphate 4-epimerase (RBP4E), EC 5.1.3.4
   L-Ribulose 5-phosphate <=> D-xylulose 5-phosphate(2-)  (cytosol)
   Genes: ECH7EC4045_RS12775

13. Rhamnulokinase (RMK2), EC 2.7.1.5
   ATP + L-xylulose <=> ADP + H+ + L-Xylulose 1-phosphate  (cytosol)
   Genes: ECH7EC4045_RS15470

14. xylose isomerase (XYLI1), EC 5.3.1.5
   aldehydo-D-xylose <=> D-xylulose  (cytosol)
   Genes: ECH7EC4045_RS17290